A KEGG organism pathway
Organism: Streptococcus pneumoniae INV104 (serotype 1) (Prokaryotes > Bacteria > Bacilli > Streptococcus)
Derived from the reference map by orthology, which does not show that the pathway is active here.

## Reaction sequence 1 (genes listed for only part of it)
(1) Malonyl-[acyl-carrier protein] => Malonyl-[acp] methyl ester. Reaction R09543. No gene is listed for this step.
(2) Malonyl-[acp] methyl ester => 3-Ketoglutaryl-[acp] methyl ester. Malonyl-[acp] methyl ester + Malonyl-[acyl-carrier protein] <=> 3-Ketoglutaryl-[acp] methyl ester + CO2 + Acyl-carrier protein (R10115, EC 2.3.1.179). Catalysed by 3-oxoacyl-[acyl-carrier-protein] synthase II: fabF (INV104_03640).
(3) 3-Ketoglutaryl-[acp] methyl ester => 3-Hydroxyglutaryl-[acp] methyl ester. 3-Ketoglutaryl-[acp] methyl ester + NADPH + H+ <=> 3-Hydroxyglutaryl-[acp] methyl ester + NADP+ (R10116, EC 1.1.1.100). Catalysed by 3-oxoacyl-[acyl-carrier protein] reductase: fabG (INV104_03630), INV104_06620.
(4) 3-Hydroxyglutaryl-[acp] methyl ester => Enoylglutaryl-[acp] methyl ester. 3-Hydroxyglutaryl-[acp] methyl ester <=> Enoylglutaryl-[acp] methyl ester + H2O (R10117, EC 4.2.1.59). Catalysed by 3-hydroxyacyl-[acyl-carrier-protein] dehydratase: fabZ (INV104_03660).
(5) Enoylglutaryl-[acp] methyl ester => Glutaryl-[acp] methyl ester. Reaction R10118. No gene is listed for this step.
(6) Glutaryl-[acp] methyl ester => 3-Ketopimeloyl-[acp] methyl ester. Glutaryl-[acp] methyl ester + Malonyl-[acyl-carrier protein] <=> 3-Ketopimeloyl-[acp] methyl ester + CO2 + Acyl-carrier protein (R10119, EC 2.3.1.179). Catalysed by 3-oxoacyl-[acyl-carrier-protein] synthase II: fabF.
(7) 3-Ketopimeloyl-[acp] methyl ester => 3-Hydroxypimeloyl-[acp] methyl ester. 3-Ketopimeloyl-[acp] methyl ester + NADPH + H+ <=> 3-Hydroxypimeloyl-[acp] methyl ester + NADP+ (R10120, EC 1.1.1.100). Catalysed by 3-oxoacyl-[acyl-carrier protein] reductase: fabG, INV104_06620.
(8) 3-Hydroxypimeloyl-[acp] methyl ester => Enoylpimeloyl-[acp] methyl ester. 3-Hydroxypimeloyl-[acp] methyl ester <=> Enoylpimeloyl-[acp] methyl ester + H2O (R10121, EC 4.2.1.59). Catalysed by 3-hydroxyacyl-[acyl-carrier-protein] dehydratase: fabZ.
(9) Enoylpimeloyl-[acp] methyl ester => Pimeloyl-[acyl-carrier protein] methyl ester. Reaction R10122. No gene is listed for this step.
(10) Pimeloyl-[acyl-carrier protein] methyl ester => Pimeloyl-[acyl-carrier protein]. Reaction R09725. No gene is listed for this step.

## Further reactions
Biotin => Biotinyl-5'-AMP. ATP + Biotin <=> Diphosphate + Biotinyl-5'-AMP (R01074, EC 6.3.4.15). Catalysed by BirA family transcriptional regulator, biotin operon repressor / biotin---[acetyl-CoA-carboxylase] ligase: birA (INV104_16390).
Biotinyl-5'-AMP => Holo-[carboxylase]. Biotinyl-5'-AMP + Apo-[carboxylase] <=> AMP + Holo-[carboxylase] (R05145, EC 6.3.4.15). Catalysed by BirA family transcriptional regulator, biotin operon repressor / biotin---[acetyl-CoA-carboxylase] ligase: birA.

The pathway described above: Biotin metabolism - Streptococcus pneumoniae INV104 (serotype 1)
KEGG pathway sni00780
Class: Metabolism > Metabolism of cofactors and vitamins

Biotin (vitamin H or vitamin B7) is the essential cofactor of biotin-dependent carboxylases, such as pyruvate carboxylase and acetyl-CoA carboxylase. Mammals cannot synthesize biotin, while in bacteria, fungi, and plants it is synthesized from pimelate thioester through different pathways. In E. coli and many organisms, pimelate thioester is derived from malonyl-ACP. The pathway starts with the methylation to malonyl-ACP methyl ester, followed by the fatty acid chain elongation cycle to form pimeloyl-ACP methyl ester, which is then demethylated to form pimeloyl-ACP. Pimeloyl-ACP is converted to biotin through the final four steps in the biotin bicyclic ring assembly, which are conserved among biotin-producing organisms. In B. subtilis, biotin is derived from pimeloyl-ACP formed by oxidative cleavage of long-chain acyl-ACPs. Some bacteria synthesize biotin from pimeloyl-CoA derived from pimelate. Biotin is covalently attached to biotin-dependent carboxylase by biotin protein ligase, also known as holocarboxylase synthase in mammals, to form an active holocarboxylase. After degradation of the biotinylated carboxylase into biocytin, it is further degraded by biotinidase to release free biotin, which is recycled in holocarboxylase synthesis. Biotin is catabolized by beta-oxidation of the valeric acid side chain or oxidation of sulfur in the heterocyclic ring.
